Model Exported from COBRA Toolbox (emilpaulitz/PCM): galactolipid synthesis, prokaryotic pathway
Organism: an organism or community that the file does not name
36 reactions and 4 genes.

1. monogalactosyldiacylglycerol synthase (MGDGS_h1), EC 2.4.1.46
   UDP-alpha-D-galactose [chloroplast] + [GL0201] DG(16:0/16:0) [chloroplastMembrane] => Uridine diphosphate [chloroplast] + H+, proton [chloroplast] + [GL0501] MGDG(16:0/16:0) [chloroplastMembrane]
   KEGG R02691

2. palmitoyl-(glycerolipid) 7-desaturase (FAD5_h1), EC 1.14.19.42
   O2, oxygen [chloroplast] + 2 H+, proton [chloroplast] + 2 Reduced ferredoxin [chloroplast] + [GL0501] MGDG(16:0/16:0) [chloroplastMembrane] => 2 H2O, water [chloroplast] + 2 Oxidized ferredoxin [chloroplast] + [GL0501] MGDG(16:0/16:1(7Z)) [chloroplastMembrane]
   Genes: ATKyr_1_3G25050

3. palmitoyl-(glycerolipid) 7-desaturase (FAD5_h2), EC 1.14.19.42
   O2, oxygen [chloroplast] + 2 H+, proton [chloroplast] + 2 Reduced ferredoxin [chloroplast] + [GL0501] MGDG(16:0/16:1(7Z)) [chloroplastMembrane] => 2 H2O, water [chloroplast] + 2 Oxidized ferredoxin [chloroplast] + [GL0501] MGDG(16:1(7Z)/16:1(7Z)) [chloroplastMembrane]
   Genes: ATKyr_1_3G25050

4. omega-6 fatty acid desaturase, chloroplastic (FAD6_h1), EC 1.14.19.23
   O2, oxygen [chloroplast] + 2 H+, proton [chloroplast] + 2 Reduced ferredoxin [chloroplast] + [GL0501] MGDG(16:1(7Z)/16:1(7Z)) [chloroplastMembrane] => 2 H2O, water [chloroplast] + 2 Oxidized ferredoxin [chloroplast] + [GL0501] MGDG(16:1(7Z)/16:2(7Z,10Z)) [chloroplastMembrane]
   Genes: ATKyr_1_4G38270

5. omega-6 fatty acid desaturase, chloroplastic (FAD6_h2), EC 1.14.19.23
   O2, oxygen [chloroplast] + 2 H+, proton [chloroplast] + 2 Reduced ferredoxin [chloroplast] + [GL0501] MGDG(16:1(7Z)/16:2(7Z,10Z)) [chloroplastMembrane] => 2 H2O, water [chloroplast] + 2 Oxidized ferredoxin [chloroplast] + [GL0501] MGDG(16:2(7Z,10Z)/16:2(7Z,10Z)) [chloroplastMembrane]
   Genes: ATKyr_1_4G38270

6. sn-2 acyl-lipid omega-3 desaturase, chloroplastic (FAD7_8_h1_EXP_1), EC 1.14.19.35
   O2, oxygen [chloroplast] + 2 H+, proton [chloroplast] + 2 Reduced ferredoxin [chloroplast] + [GL0501] MGDG(16:2(7Z,10Z)/16:2(7Z,10Z)) [chloroplastMembrane] => 2 H2O, water [chloroplast] + 2 Oxidized ferredoxin [chloroplast] + [GL0501] MGDG(16:2(7Z,10Z)/16:3(7Z,10Z,13Z)) [chloroplastMembrane]
   Genes: ATKyr_1_3G20070

7. sn-2 acyl-lipid omega-3 desaturase, chloroplastic (FAD7_8_h1_EXP_2), EC 1.14.19.35
   O2, oxygen [chloroplast] + 2 H+, proton [chloroplast] + 2 Reduced ferredoxin [chloroplast] + [GL0501] MGDG(16:2(7Z,10Z)/16:2(7Z,10Z)) [chloroplastMembrane] => 2 H2O, water [chloroplast] + 2 Oxidized ferredoxin [chloroplast] + [GL0501] MGDG(16:2(7Z,10Z)/16:3(7Z,10Z,13Z)) [chloroplastMembrane]
   Genes: ATKyr_1_5G14310

8. omega-6 fatty acid desaturase, chloroplastic (FAD6_h7), EC 1.14.19.23
   O2, oxygen [chloroplast] + 2 H+, proton [chloroplast] + 2 Reduced ferredoxin [chloroplast] + [GL0501] MGDG(16:0/16:1(7Z)) [chloroplastMembrane] => 2 H2O, water [chloroplast] + 2 Oxidized ferredoxin [chloroplast] + [GL0501] MGDG(16:0/16:2(7Z,10Z)) [chloroplastMembrane]
   Genes: ATKyr_1_4G38270

9. sn-2 acyl-lipid omega-3 desaturase, chloroplastic (FAD7_8_h2_EXP_1), EC 1.14.19.35
   O2, oxygen [chloroplast] + 2 H+, proton [chloroplast] + 2 Reduced ferredoxin [chloroplast] + [GL0501] MGDG(16:0/16:2(7Z,10Z)) [chloroplastMembrane] => 2 H2O, water [chloroplast] + 2 Oxidized ferredoxin [chloroplast] + [GL0501] MGDG(16:0/16:3(7Z,10Z,13Z)) [chloroplastMembrane]
   Genes: ATKyr_1_3G20070

10. sn-2 acyl-lipid omega-3 desaturase, chloroplastic (FAD7_8_h2_EXP_2), EC 1.14.19.35
   O2, oxygen [chloroplast] + 2 H+, proton [chloroplast] + 2 Reduced ferredoxin [chloroplast] + [GL0501] MGDG(16:0/16:2(7Z,10Z)) [chloroplastMembrane] => 2 H2O, water [chloroplast] + 2 Oxidized ferredoxin [chloroplast] + [GL0501] MGDG(16:0/16:3(7Z,10Z,13Z)) [chloroplastMembrane]
   Genes: ATKyr_1_5G14310

11. palmitoyl-(glycerolipid) 7-desaturase (FAD5_h3), EC 1.14.19.42
   O2, oxygen [chloroplast] + 2 H+, proton [chloroplast] + 2 Reduced ferredoxin [chloroplast] + [GL0501] MGDG(18:1(9Z)/16:0), prokaryotic [chloroplastMembrane] => 2 H2O, water [chloroplast] + 2 Oxidized ferredoxin [chloroplast] + [GL0501] MGDG(18:1(9Z)/16:1(7Z)), prokaryotic [chloroplastMembrane]
   Genes: ATKyr_1_3G25050

12. omega-6 fatty acid desaturase, chloroplastic (FAD6_h3), EC 1.14.19.23
   O2, oxygen [chloroplast] + 2 H+, proton [chloroplast] + 2 Reduced ferredoxin [chloroplast] + [GL0501] MGDG(18:1(9Z)/16:1(7Z)), prokaryotic [chloroplastMembrane] => 2 H2O, water [chloroplast] + 2 Oxidized ferredoxin [chloroplast] + [GL0501] MGDG(18:2(9Z,12Z)/16:1(7Z)), prokaryotic [chloroplastMembrane]
   Genes: ATKyr_1_4G38270

13. omega-6 fatty acid desaturase, chloroplastic (FAD6_h5), EC 1.14.19.23
   O2, oxygen [chloroplast] + 2 H+, proton [chloroplast] + 2 Reduced ferredoxin [chloroplast] + [GL0501] MGDG(18:2(9Z,12Z)/16:1(7Z)), prokaryotic [chloroplastMembrane] => 2 H2O, water [chloroplast] + 2 Oxidized ferredoxin [chloroplast] + [GL0501] MGDG(18:2(9Z,12Z)/16:2(7Z,10Z)), prokaryotic [chloroplastMembrane]
   Genes: ATKyr_1_4G38270

14. sn-2 acyl-lipid omega-3 desaturase, chloroplastic (FAD7_8_h3_EXP_1), EC 1.14.19.35
   O2, oxygen [chloroplast] + 2 H+, proton [chloroplast] + 2 Reduced ferredoxin [chloroplast] + [GL0501] MGDG(18:2(9Z,12Z)/16:2(7Z,10Z)), prokaryotic [chloroplastMembrane] => 2 H2O, water [chloroplast] + 2 Oxidized ferredoxin [chloroplast] + [GL0501] MGDG(18:2(9Z,12Z)/16:3(7Z,10Z,13Z)), prokaryotic [chloroplastMembrane]
   Genes: ATKyr_1_3G20070

15. sn-2 acyl-lipid omega-3 desaturase, chloroplastic (FAD7_8_h5_EXP_1), EC 1.14.19.35
   O2, oxygen [chloroplast] + 2 H+, proton [chloroplast] + 2 Reduced ferredoxin [chloroplast] + [GL0501] MGDG(18:2(9Z,12Z)/16:3(7Z,10Z,13Z)), prokaryotic [chloroplastMembrane] => 2 H2O, water [chloroplast] + 2 Oxidized ferredoxin [chloroplast] + [GL0501] MGDG(18:3(9Z,12Z,15Z)/16:3(7Z,10Z,13Z)), prokaryotic [chloroplastMembrane]
   Genes: ATKyr_1_3G20070

16. sn-2 acyl-lipid omega-3 desaturase, chloroplastic (FAD7_8_h5_EXP_2), EC 1.14.19.35
   O2, oxygen [chloroplast] + 2 H+, proton [chloroplast] + 2 Reduced ferredoxin [chloroplast] + [GL0501] MGDG(18:2(9Z,12Z)/16:3(7Z,10Z,13Z)), prokaryotic [chloroplastMembrane] => 2 H2O, water [chloroplast] + 2 Oxidized ferredoxin [chloroplast] + [GL0501] MGDG(18:3(9Z,12Z,15Z)/16:3(7Z,10Z,13Z)), prokaryotic [chloroplastMembrane]
   Genes: ATKyr_1_5G14310

17. sn-2 acyl-lipid omega-3 desaturase, chloroplastic (FAD7_8_h3_EXP_2), EC 1.14.19.35
   O2, oxygen [chloroplast] + 2 H+, proton [chloroplast] + 2 Reduced ferredoxin [chloroplast] + [GL0501] MGDG(18:2(9Z,12Z)/16:2(7Z,10Z)), prokaryotic [chloroplastMembrane] => 2 H2O, water [chloroplast] + 2 Oxidized ferredoxin [chloroplast] + [GL0501] MGDG(18:2(9Z,12Z)/16:3(7Z,10Z,13Z)), prokaryotic [chloroplastMembrane]
   Genes: ATKyr_1_5G14310

18. sn-2 acyl-lipid omega-3 desaturase, chloroplastic (FAD7_8_h4_EXP_1), EC 1.14.19.35
   O2, oxygen [chloroplast] + 2 H+, proton [chloroplast] + 2 Reduced ferredoxin [chloroplast] + [GL0501] MGDG(18:2(9Z,12Z)/16:2(7Z,10Z)), prokaryotic [chloroplastMembrane] => 2 H2O, water [chloroplast] + 2 Oxidized ferredoxin [chloroplast] + [GL0501] MGDG(18:3(9Z,12Z,15Z)/16:2(7Z,10Z)), prokaryotic [chloroplastMembrane]
   Genes: ATKyr_1_3G20070

19. sn-2 acyl-lipid omega-3 desaturase, chloroplastic (FAD7_8_h6_EXP_1), EC 1.14.19.35
   O2, oxygen [chloroplast] + 2 H+, proton [chloroplast] + 2 Reduced ferredoxin [chloroplast] + [GL0501] MGDG(18:3(9Z,12Z,15Z)/16:2(7Z,10Z)), prokaryotic [chloroplastMembrane] => 2 H2O, water [chloroplast] + 2 Oxidized ferredoxin [chloroplast] + [GL0501] MGDG(18:3(9Z,12Z,15Z)/16:3(7Z,10Z,13Z)), prokaryotic [chloroplastMembrane]
   Genes: ATKyr_1_3G20070

20. sn-2 acyl-lipid omega-3 desaturase, chloroplastic (FAD7_8_h6_EXP_2), EC 1.14.19.35
   O2, oxygen [chloroplast] + 2 H+, proton [chloroplast] + 2 Reduced ferredoxin [chloroplast] + [GL0501] MGDG(18:3(9Z,12Z,15Z)/16:2(7Z,10Z)), prokaryotic [chloroplastMembrane] => 2 H2O, water [chloroplast] + 2 Oxidized ferredoxin [chloroplast] + [GL0501] MGDG(18:3(9Z,12Z,15Z)/16:3(7Z,10Z,13Z)), prokaryotic [chloroplastMembrane]
   Genes: ATKyr_1_5G14310

21. sn-2 acyl-lipid omega-3 desaturase, chloroplastic (FAD7_8_h4_EXP_2), EC 1.14.19.35
   O2, oxygen [chloroplast] + 2 H+, proton [chloroplast] + 2 Reduced ferredoxin [chloroplast] + [GL0501] MGDG(18:2(9Z,12Z)/16:2(7Z,10Z)), prokaryotic [chloroplastMembrane] => 2 H2O, water [chloroplast] + 2 Oxidized ferredoxin [chloroplast] + [GL0501] MGDG(18:3(9Z,12Z,15Z)/16:2(7Z,10Z)), prokaryotic [chloroplastMembrane]
   Genes: ATKyr_1_5G14310

22. omega-6 fatty acid desaturase, chloroplastic (FAD6_h4), EC 1.14.19.23
   O2, oxygen [chloroplast] + 2 H+, proton [chloroplast] + 2 Reduced ferredoxin [chloroplast] + [GL0501] MGDG(18:1(9Z)/16:1(7Z)), prokaryotic [chloroplastMembrane] => 2 H2O, water [chloroplast] + 2 Oxidized ferredoxin [chloroplast] + [GL0501] MGDG(18:1(9Z)/16:2(7Z,10Z)), prokaryotic [chloroplastMembrane]
   Genes: ATKyr_1_4G38270

23. omega-6 fatty acid desaturase, chloroplastic (FAD6_h6), EC 1.14.19.23
   O2, oxygen [chloroplast] + 2 H+, proton [chloroplast] + 2 Reduced ferredoxin [chloroplast] + [GL0501] MGDG(18:1(9Z)/16:2(7Z,10Z)), prokaryotic [chloroplastMembrane] => 2 H2O, water [chloroplast] + 2 Oxidized ferredoxin [chloroplast] + [GL0501] MGDG(18:2(9Z,12Z)/16:2(7Z,10Z)), prokaryotic [chloroplastMembrane]
   Genes: ATKyr_1_4G38270

24. omega-6 fatty acid desaturase, chloroplastic (FAD6_h10), EC 1.14.19.23
   O2, oxygen [chloroplast] + 2 H+, proton [chloroplast] + 2 Reduced ferredoxin [chloroplast] + [GL0501] DGDG(18:1(9Z)/16:0), prokaryotic [chloroplastMembrane] => 2 H2O, water [chloroplast] + 2 Oxidized ferredoxin [chloroplast] + [GL0501] DGDG(18:2(9Z,12Z)/16:0), prokaryotic [chloroplastMembrane]
   Genes: ATKyr_1_4G38270

25. sn-2 acyl-lipid omega-3 desaturase, chloroplastic (FAD7_8_h8_EXP_1), EC 1.14.19.35
   O2, oxygen [chloroplast] + 2 H+, proton [chloroplast] + 2 Reduced ferredoxin [chloroplast] + [GL0501] DGDG(18:2(9Z,12Z)/16:0), prokaryotic [chloroplastMembrane] => 2 H2O, water [chloroplast] + 2 Oxidized ferredoxin [chloroplast] + [GL0501] DGDG(18:3(9Z,12Z,15Z)/16:0), prokaryotic [chloroplastMembrane]
   Genes: ATKyr_1_3G20070

26. sn-2 acyl-lipid omega-3 desaturase, chloroplastic (FAD7_8_h8_EXP_2), EC 1.14.19.35
   O2, oxygen [chloroplast] + 2 H+, proton [chloroplast] + 2 Reduced ferredoxin [chloroplast] + [GL0501] DGDG(18:2(9Z,12Z)/16:0), prokaryotic [chloroplastMembrane] => 2 H2O, water [chloroplast] + 2 Oxidized ferredoxin [chloroplast] + [GL0501] DGDG(18:3(9Z,12Z,15Z)/16:0), prokaryotic [chloroplastMembrane]
   Genes: ATKyr_1_5G14310

27. omega-6 fatty acid desaturase, chloroplastic (FAD6_h11), EC 1.14.19.23
   O2, oxygen [chloroplast] + 2 H+, proton [chloroplast] + 2 Reduced ferredoxin [chloroplast] + [GL0501] DGDG(18:1(9Z)/16:2(7Z,10Z)), prokaryotic [chloroplastMembrane] => 2 H2O, water [chloroplast] + 2 Oxidized ferredoxin [chloroplast] + [GL0501] DGDG(18:2(9Z,12Z)/16:2(7Z,10Z)), prokaryotic [chloroplastMembrane]
   Genes: ATKyr_1_4G38270

28. sn-2 acyl-lipid omega-3 desaturase, chloroplastic (FAD7_8_h9_EXP_1), EC 1.14.19.35
   O2, oxygen [chloroplast] + 2 H+, proton [chloroplast] + 2 Reduced ferredoxin [chloroplast] + [GL0501] DGDG(18:2(9Z,12Z)/16:2(7Z,10Z)), prokaryotic [chloroplastMembrane] => 2 H2O, water [chloroplast] + 2 Oxidized ferredoxin [chloroplast] + [GL0501] DGDG(18:3(9Z,12Z,15Z)/16:2(7Z,10Z)), prokaryotic [chloroplastMembrane]
   Genes: ATKyr_1_3G20070

29. sn-2 acyl-lipid omega-3 desaturase, chloroplastic (FAD7_8_h9_EXP_2), EC 1.14.19.35
   O2, oxygen [chloroplast] + 2 H+, proton [chloroplast] + 2 Reduced ferredoxin [chloroplast] + [GL0501] DGDG(18:2(9Z,12Z)/16:2(7Z,10Z)), prokaryotic [chloroplastMembrane] => 2 H2O, water [chloroplast] + 2 Oxidized ferredoxin [chloroplast] + [GL0501] DGDG(18:3(9Z,12Z,15Z)/16:2(7Z,10Z)), prokaryotic [chloroplastMembrane]
   Genes: ATKyr_1_5G14310

30. omega-6 fatty acid desaturase, chloroplastic (FAD6_h8), EC 1.14.19.23
   O2, oxygen [chloroplast] + 2 H+, proton [chloroplast] + 2 Reduced ferredoxin [chloroplast] + [GL0501] DGDG(16:1(7Z)/16:1(7Z)) [chloroplastMembrane] => 2 H2O, water [chloroplast] + 2 Oxidized ferredoxin [chloroplast] + [GL0501] DGDG(16:1(7Z)_16:2(7Z,10Z)) [chloroplastMembrane]
   Genes: ATKyr_1_4G38270

31. omega-6 fatty acid desaturase, chloroplastic (FAD6_h9), EC 1.14.19.23
   O2, oxygen [chloroplast] + 2 H+, proton [chloroplast] + 2 Reduced ferredoxin [chloroplast] + [GL0501] DGDG(16:1(7Z)_16:2(7Z,10Z)) [chloroplastMembrane] => 2 H2O, water [chloroplast] + 2 Oxidized ferredoxin [chloroplast] + [GL0501] DGDG(16:2(7Z,10Z)/16:2(7Z,10Z)) [chloroplastMembrane]
   Genes: ATKyr_1_4G38270

32. sn-2 acyl-lipid omega-3 desaturase, chloroplastic (FAD7_8_h7_EXP_1), EC 1.14.19.35
   O2, oxygen [chloroplast] + 2 H+, proton [chloroplast] + 2 Reduced ferredoxin [chloroplast] + [GL0501] DGDG(16:2(7Z,10Z)/16:2(7Z,10Z)) [chloroplastMembrane] => 2 H2O, water [chloroplast] + 2 Oxidized ferredoxin [chloroplast] + [GL0501] DGDG(16:2(7Z,10Z)/16:3(7Z,10Z,13Z)) [chloroplastMembrane]
   Genes: ATKyr_1_3G20070

33. sn-2 acyl-lipid omega-3 desaturase, chloroplastic (FAD7_8_h7_EXP_2), EC 1.14.19.35
   O2, oxygen [chloroplast] + 2 H+, proton [chloroplast] + 2 Reduced ferredoxin [chloroplast] + [GL0501] DGDG(16:2(7Z,10Z)/16:2(7Z,10Z)) [chloroplastMembrane] => 2 H2O, water [chloroplast] + 2 Oxidized ferredoxin [chloroplast] + [GL0501] DGDG(16:2(7Z,10Z)/16:3(7Z,10Z,13Z)) [chloroplastMembrane]
   Genes: ATKyr_1_5G14310

34. sn-2 acyl-lipid omega-3 desaturase, chloroplastic (FAD7_8_h10_EXP_1), EC 1.14.19.35
   O2, oxygen [chloroplast] + 2 H+, proton [chloroplast] + 2 Reduced ferredoxin [chloroplast] + [GL0501] DGDG(18:2(9Z,12Z)/16:3(7Z,10Z,13Z)), prokaryotic [chloroplastMembrane] => 2 H2O, water [chloroplast] + 2 Oxidized ferredoxin [chloroplast] + [GL0501] DGDG(18:3(9Z,12Z,15Z)/16:3(7Z,10Z,13Z)), prokaryotic [chloroplastMembrane]
   Genes: ATKyr_1_3G20070

35. sn-2 acyl-lipid omega-3 desaturase, chloroplastic (FAD7_8_h10_EXP_2), EC 1.14.19.35
   O2, oxygen [chloroplast] + 2 H+, proton [chloroplast] + 2 Reduced ferredoxin [chloroplast] + [GL0501] DGDG(18:2(9Z,12Z)/16:3(7Z,10Z,13Z)), prokaryotic [chloroplastMembrane] => 2 H2O, water [chloroplast] + 2 Oxidized ferredoxin [chloroplast] + [GL0501] DGDG(18:3(9Z,12Z,15Z)/16:3(7Z,10Z,13Z)), prokaryotic [chloroplastMembrane]
   Genes: ATKyr_1_5G14310

36. digalactosyldiacylglycerol synthase (DGDGS_h1), EC 2.4.1.241
   UDP-alpha-D-galactose [chloroplast] + [GL0501] MGDG(16:0/16:0) [chloroplastMembrane] => Uridine diphosphate [chloroplast] + H+, proton [chloroplast] + [GL0501] DGDG(16:0/16:0) [chloroplastMembrane]
   KEGG R04469

Genes: ATKyr_1_3G25050, ATKyr_1_4G38270, ATKyr_1_3G20070, ATKyr_1_5G14310